Path2Models BMID000000140293: Atrazine degradation
Organism: Cellvibrio japonicus (strain Ueda107)
7 reactions and 5 genes.
The model assigns no subsystems; reactions are grouped by the KEGG pathway of their KEGG reaction, so a group may be only a fragment of its pathway. Arrows are two-way because the pipeline did not curate directions.

reaction | equation | compartment | EC | gene rule | PMID
urea-1-carboxylate amidohydrolase | 3 H(+) + urea-1-carboxylate + H2O <=> 2 CO(2) + 2 NH4(+) | intracellular | 3.5.1.54 | CJA_1244 or MetaCyc_GHIT_2714_MONOMER | -
Deisopropylhydroxyatrazine aminohydrolase | H(+) + H2O + 4-amino-6-(ethylamino)-1,3,5-triazin-2-ol <=> NH4(+) + N-ethylammelide | intracellular | 3.5.99.- | - | -
4-(ethylamino)-2-hydroxy-6-(isopropylamino)-1,3,5-triazine ethylaminohydrolase | H2O + 4-amino-6-chloro-1,3,5-triazin-2-ol <=> 2 H(+) + ammelide + Cl(-) | intracellular | 3.5.99.3 | CJA_0540 | -
R05572 | H2O + deisopropylatrazine <=> H(+) + Cl(-) + 4-amino-6-(ethylamino)-1,3,5-triazin-2-ol | intracellular | 3.8.1.- | MetaCyc_GHIT_2119_MONOMER | -
Atrazine chlorohydrolase | H2O + atrazine <=> H(+) + 4-ethylamino-6-isopropylamino-1,3,5-triazin-2-ol + Cl(-) | intracellular | 3.8.1.8 | MetaCyc_GHIT_540_MONOMER | -
4-(Ethylamino)-2-hydroxy-6-(isopropylamino)-1,3,5-triazine ethylaminohydrolase | H(+) + 4-ethylamino-6-isopropylamino-1,3,5-triazin-2-ol + H2O <=> N-isopropylammelide + ethylamine | intracellular | 3.5.99.3 | CJA_0540 or MetaCyc_GHIT_540_MONOMER | -
N-Isopropylammelide isopropylaminohydrolase | H(+) + N-isopropylammelide + H2O <=> cyanuric acid + isopropylaminium | intracellular | 3.5.99.4 | - | -

Genes: CJA_1244, MetaCyc_GHIT_2714_MONOMER, CJA_0540, MetaCyc_GHIT_540_MONOMER, MetaCyc_GHIT_2119_MONOMER